One subsystem of Roseibium_suaedae (AuReMe/HoloInteract), a genome-scale metabolic model of Roseibium suaedae: 5 reactions and 9 genes.

1. class II fumarate hydratase
   (S)-malate ⇌ fumarate + H2O  (cytosol)
   Genes: (BUA94_RS06690) or (BUA94_RS12575)

2. NADP-dependent isocitrate dehydrogenase
   D-threo-isocitrate + NADP+ ⇌ 2-oxoglutarate + CO2 + NADPH  (cytosol)
   Genes: (BUA94_RS09395) or (BUA94_RS09365)

3. malate dehydrogenase
   (S)-malate + NAD+ ⇌ oxaloacetate + NADH + H+  (cytosol)
   Genes: BUA94_RS00875

4. citrate synthase
   acetyl-CoA + H2O + oxaloacetate → citrate + coenzyme A + H+  (cytosol)
   Genes: (BUA94_RS21825) or (BUA94_RS16490)

5. succinate--CoA ligase subunit alpha
   succinate + coenzyme A + ATP ⇌ succinyl-CoA + ADP + phosphate  (cytosol)
   Genes: (BUA94_RS00880) or (BUA94_RS00885)

Genes: BUA94_RS21825, BUA94_RS16490, BUA94_RS06690, BUA94_RS12575, BUA94_RS09395, BUA94_RS09365, BUA94_RS00875, BUA94_RS00880, BUA94_RS00885

Subsystem: TCA cycle V (2-oxoglutarate synthase)